A KEGG organism pathway
Organism: Treponema pallidum subsp. pertenue SamoaD (Prokaryotes > Bacteria > Spirochaetota > Treponema)
Genes are placed on KEGG's reference pathway by orthology. The organism may not use every step.

## Interactions and regulation (reference wiring, genes placed by orthology)
- nifS activates thiI.

## Genes
- nifS (TPESAMD_0863): bifunctional cysteine sulfinate desulfinase/cysteine desulfurase [K04487; EC 2.8.1.7]
- thiI (TPESAMD_0559): thiamine biosynthesis ATP pyrophosphatase [K03151; EC 2.8.1.4]

Name of this pathway: Sulfur relay system - Treponema pallidum subsp. pertenue SamoaD
KEGG pathway tpm04122
Class: Genetic Information Processing > Folding, sorting and degradation
